. (ModelSEED/MicrobiomeNotebooks): beta-Alanine metabolism
Organism: an organism or community that the file does not name
3 reactions and 3 genes.
The model file names no subsystems; reactions are grouped by the subsystem or pathway that their identifiers have in BiGG, VMH, KEGG or MetaCyc, so a group may be only a fragment of its pathway.

- L-Aspartate + H+ => CO2 + beta-Alanine in the cytosol. L-aspartate 1-carboxy-lyase (beta-alanine-forming) (EC 4.1.1.11, 4.1.1.15), encoded by LGPOLK_10615.
- NADH + 2 H+ + beta-Alanine <=> H2O + NAD + 3-Aminopropanal in the cytosol. 3-aminopropanal:NAD+ oxidoreductase (EC 1.2.1.-, 1.2.1.19, 1.2.1.3), encoded by LGPOLK_05950.
- ATP + beta-Alanine + Pantoate => PPi + AMP + 2 H+ + PAN in the cytosol. (R)-Pantoate:beta-alanine ligase (AMP-forming) (EC 6.3.2.1), encoded by LGPOLK_10610.

Genes: LGPOLK_10615, LGPOLK_05950, LGPOLK_10610